One subsystem of PlantCellRBA_with_BIGGid (RBAgroup/RBA-models), a genome-scale metabolic model of Arabidopsis thaliana: 3 reactions and 10 genes.

- H2O, water + Diphosphate, Pyrophosphate => 2 Orthophosphate in the chloroplast. inorganic PPiase (EC 3.6.1.1), encoded by PPa6 [AT5G09650].
- H2O, water + Diphosphate, Pyrophosphate => H+, proton + 2 Orthophosphate in the cytosol. inorganic PPiase (EC 3.6.1.1), encoded by (PPa3 [AT2G46860]) or (PPa1 [AT1G01050]) or (PPa4 [AT3G53620]) or (PPa2 [AT2G18230]) or (PPa5 [AT4G01480]).
- Fructose 6-phosphate + Diphosphate, Pyrophosphate <=> H+, proton + Orthophosphate + Fructose 1,6-bisphosphate in the cytosol. PPi-dep.  Phosphofructokinase (EC 2.7.1.90), encoded by (AT1G20950) or (AT1G76550) or (AT1G12000) or (MEE51 [AT4G04040]).

Genes: PPa6, PPa3, PPa1, PPa4, PPa2, PPa5, AT1G20950, AT1G76550, AT1G12000, MEE51

Subsystem: pyrophosphate recycling